Thiamin biosynthesis in Nocardia farcinica IFM 10152
Subsystem of Nocardia_farcinica_IFM_10152_SEED_model (yw595/SEED), a genome-scale metabolic model of Nocardia farcinica IFM 10152. It holds 5 reactions and 4 genes.

1. glycine oxidase, EC 1.4.3.19
   Glycine -> 3 H+ + Iminoglycine  (cytosol)
   Genes: peg.5136

2. 4-amino-5-hydroxymethyl-2-methylpyrimidine synthetase
   H2O + AIR <-> 0.5 O2 + Phosphate + 2 H+ + Glycolaldehyde + Toxopyrimidine  (cytosol)
   Genes: peg.5110

3. ATP:4-amino-5-hydroxymethyl-2-methylpyrimidine 5-phosphotransferase, EC 2.7.1.49
   ATP + Toxopyrimidine <-> ADP + 4-Amino-5-phosphomethyl-2-methylpyrimidine  (cytosol)
   Genes: peg.5113

4. ATP:4-amino-2-methyl-5-phosphomethylpyrimidine phosphotransferase, EC 2.7.4.7
   ATP + 4-Amino-5-phosphomethyl-2-methylpyrimidine <-> ADP + 4-Amino-2-methyl-5-diphosphomethylpyrimidine  (cytosol)
   Genes: peg.5113

5. 2-Methyl-4-amino-5-hydroxymethylpyrimidine-diphosphate:4-methyl-5-, EC 2.5.1.3
   H+ + 4-Methyl-5--2-phosphoethyl-thiazole + 4-Amino-2-methyl-5-diphosphomethylpyrimidine <-> PPi + Thiamine phosphate  (cytosol)
   Genes: peg.5137

Genes: peg.5136, peg.5110, peg.5113, peg.5137